De Novo Triacylglycerol Biosynthesis TG(18:1(11Z)/18:3(6Z,9Z,12Z)/22:0) (SMP0074926, PW075942)

Organism: Bos taurus
Category: Metabolic

Summary:
A triglyceride (TG, triacylglycerol, TAG, or triacylglyceride) is an ester derived from glycerol and three fatty acids. Triglycerides are the main constituents of body fat in humans and other animals, as well as vegetable fat. They are also present in the blood to enable the bidirectional transference of adipose fat and blood glucose from the liver, and are a major component of human skin oils (Wikipedia). De novo biosynthesis of triglycerides is also known as the phosphatidic acid pathway, and it is mainly associated with the liver and adipose tissue. All membrane-localized enzymes are coloured dark green in the image. First, dihydroxyacetone phosphate (or glycerone phosphate) from glycolysis is used by the cytosolic enzyme glycerol-3-phosphate dehydrogenase [NAD(+)] to synthesize sn-glycerol 3-phosphate. Second, the mitochondrial outer membrane enzyme glycerol-3-phosphate acyltransferase esterifies an acyl-group to the sn-1 position of sn-glycerol 3-phosphate to form 1-acyl-sn-glycerol 3-phosphate (lysophosphatidic acid or LPA). The next three steps are localized to the endoplasmic reticulum membrane. The enzyme 1-acyl-sn-glycerol-3-phosphate acyltransferase converts LPA into phosphatidic acid (1,2-diacyl-sn-glycerol 3-phosphate) by esterifying an acyl-group to the sn-2 position of the glycerol backbone. Next, magnesium-dependent phosphatidate phosphatase catalyzes the conversion of phosphatidic acid into diacylglycerol. Last, the enzyme diacylglycerol O-acyltransferase synthesizes triacylglycerol from diacylglycerol and a fatty acyl-CoA.

Proteins:
Glycerol-3-phosphate dehydrogenase [NAD(+)], cytoplasmic (GPD1, Q5EA88); Dihydroxyacetone phosphate acyltransferase (GNPAT, A4IF87); Lipin 1 (LPIN1, E1BPE8); Diacylglycerol O-acyltransferase 1 (DGAT1, Q8MK44); 1-acyl-sn-glycerol-3-phosphate acyltransferase alpha (AGPAT1, Q95JH2)

Metabolites:
Coenzyme A; DG(18:1(11Z)/18:3(6Z,9Z,12Z)/0:0); Dihydroxyacetone phosphate; Docosanoyl-CoA; Glycerol 3-phosphate; Hydrogen Ion; LPA(18:1(11Z)/0:0); NAD; NADH; PA(18:1(11Z)/18:3(6Z,9Z,12Z)); Phosphate; TG(18:1(11Z)/18:3(6Z,9Z,12Z)/22:0); Water; cis-Vaccenoyl-CoA; gamma-Linolenoyl-CoA

Reactions:
1. NADH + Dihydroxyacetone phosphate + Hydrogen Ion => NAD + Glycerol 3-phosphate; enzyme: Glycerol-3-phosphate dehydrogenase [NAD(+)], cytoplasmic (GPD1)
2. Glycerol 3-phosphate + cis-Vaccenoyl-CoA => Coenzyme A + LPA(18:1(11Z)/0:0); enzyme: Dihydroxyacetone phosphate acyltransferase (GNPAT)
3. Transport: LPA(18:1(11Z)/0:0) [Mitochondrial Outer Membrane] => LPA(18:1(11Z)/0:0) [Endoplasmic Reticulum Membrane]
4. gamma-Linolenoyl-CoA + LPA(18:1(11Z)/0:0) => Coenzyme A + PA(18:1(11Z)/18:3(6Z,9Z,12Z)); enzyme: 1-acyl-sn-glycerol-3-phosphate acyltransferase alpha (AGPAT1)
5. PA(18:1(11Z)/18:3(6Z,9Z,12Z)) + Water => DG(18:1(11Z)/18:3(6Z,9Z,12Z)/0:0) + Phosphate; enzyme: Lipin 1 (LPIN1)
6. DG(18:1(11Z)/18:3(6Z,9Z,12Z)/0:0) + Docosanoyl-CoA => TG(18:1(11Z)/18:3(6Z,9Z,12Z)/22:0) + Coenzyme A; enzyme: Diacylglycerol O-acyltransferase 1 (DGAT1)

Linked pathways:
Glycolysis via Dihydroxyacetone phosphate